AGORA2 Comamonas testosteroni S44, a genome-scale metabolic model of Comamonas testosteroni S44: subsystems with one or two reactions

Polycyclic aromatic hydrocarbon degradation
- 1-Hydroxy-2-naphthoate + 2 proton + Nicotinamide adenine dinucleotide - reduced + O2 → 1,2-Naphthalenediol + Carbon dioxide + Water + Nicotinamide adenine dinucleotide in the cytosol. Salicylate hydroxylase (EC 1.14.13.1), encoded by CTS44_RS11265 or CTS44_RS00955.
- proton + Nicotinamide adenine dinucleotide - reduced + O2 + Salicylic acid, o-Hydroxybenzoic acid → Catechol + Carbon dioxide + Water + Nicotinamide adenine dinucleotide in the cytosol. salicylate,NADH:oxygen oxidoreductase (1-hydroxylating, decarboxylating) (EC 1.14.13.1), encoded by CTS44_RS00955 or CTS44_RS11265.

Carbon fixation pathways in prokaryotes
- 3-hydroxypropanoyl-CoA(4-) ⇌ Water + acryloyl-CoA(4-) in the cytosol. 3-Hydroxypropionyl-CoA hydro-lyase, encoded by CTS44_RS03815 or CTS44_RS17525 or CTS44_RS20665 or CTS44_RS04320 or CTS44_RS24770 or CTS44_RS19735 or CTS44_RS17545 or CTS44_RS22775 or CTS44_RS24760 or CTS44_RS05730 or CTS44_RS17685 or CTS44_RS15025 or CTS44_RS03835 or CTS44_RS19030 or CTS44_RS14910 or CTS44_RS10775 or CTS44_RS20745 or CTS44_RS21360.

Aminobenzoate degradation
- 4-nitrophenyl phosphate(2-) + Water → proton + hydrogenphosphate + 4-Hydroxynitrobenzene, p-Nitrophenol in the cytosol. 4-Nitrophenyl phosphate phosphohydrolase (EC 3.1.3.1, 3.1.3.2, 3.1.3.41), encoded by CTS44_RS03525 or CTS44_RS16660.

Nucleotide sugar metabolism
- dTTP + D-Glucose 1-phosphate + proton → dTDP-glucose(2-) + Diphosphate in the cytosol. Glucose-1-Phosphate Thymidylyltransferase (EC 2.7.7.24), encoded by CTS44_RS17400 or CTS44_RS01220.
- dTDP-glucose(2-) → dTDP-4-dehydro-6-deoxy-alpha-D-glucose(2-) + Water in the cytosol. DTDPglucose 4, 6-Dehydratase (EC 4.2.1.46), encoded by CTS44_RS17390.

Galactose metabolism
- D-Glucose 1-phosphate + proton + UTP ⇌ Diphosphate + UDPglucose in the cytosol. UTP-Glucose-1-Phosphate Uridylyltransferase (EC 2.7.7.9), encoded by CTS44_RS15980 or CTS44_RS19915.
- UDPglucose ⇌ UDP-D-galactose(2-) in the cytosol. UDPglucose 4-Epimerase (EC 5.1.3.2), encoded by CTS44_RS17375.

tRNA Charging
- L-Glutamyl-tRNA(Glu) + proton + Nicotinamide adenine dinucleotide phosphate - reduced → L-Glutamate 1-semialdehyde + Nicotinamide adenine dinucleotide phosphate + tRNA (Glu) in the cytosol. glutamyl-tRNA reductase (EC 1.2.1.70), encoded by CTS44_RS11500.
- ATP + L-glutamate + tRNA (Glu) → AMP + L-Glutamyl-tRNA(Glu) + Diphosphate in the cytosol. Glutamyl-tRNA synthetase (EC 6.1.1.17), encoded by CTS44_RS00275.

Tetrahydrobiopterin metabolism
- GTP + Water → 7,8-dihydroneopterin 3-triphosphate(4-) + Formate + proton in the cytosol. GTP Cyclohydrolase I (EC 3.5.4.16), encoded by 563045.3.2348_1.peg.
- 4a-hydroxytetrahydrobiopterin → 6,7-dihydrobiopterin + Water in the cytosol. Tetrahydrobiopterin-4A-Carbinolamine Dehydratase, encoded by CTS44_RS16735.

Miscellaneous
- Carbon dioxide + Water ⇌ proton + Bicarbonate in the cytosol. Carboxylic Acid Dissociation (EC 4.2.1.1), encoded by CTS44_RS01570 or CTS44_RS08500.

Biosynthesis of siderophore group nonribosomal peptides
- Water + Isochorismate → 2,3-Dihydro-2,3-dihydroxybenzoate + Pyruvate in the cytosol. isochorismatase (EC 3.3.2.1), encoded by CTS44_RS15305 or CTS44_RS04260.

Squalene and cholesterol synthesis
- Isopentenyl diphosphate ⇌ Dimethylallyl diphosphate in the cytosol. Isopentenyl-Diphosphate D-Isomerase (EC 5.3.3.2), encoded by CTS44_RS23060.

Starch and sucrose metabolism
- Acetyl-CoA + Maltose ⇌ Acetyl-maltose + Coenzyme A in the cytosol. maltose O-acetyltransferase (EC 2.3.1.79), encoded by CTS44_RS13240.

Aminophosphonate metabolism
- Water + Phosphonoacetaldehyde → Acetaldehyde + hydrogenphosphate in the cytosol. phosphonoacetaldehyde hydrolase (EC 3.11.1.1), encoded by CTS44_RS06300.

Oxidative phosphorylation
- Water + Diphosphate → proton + 2 hydrogenphosphate in the cytosol. Inorganic Diphosphatase (EC 3.6.1.1), encoded by CTS44_RS12135.

Selenoamino acid metabolism
- ATP + Water + Selenide → AMP + hydrogenphosphate + Selenophosphate in the cytosol. Selenophosphate Synthase (EC 2.7.9.3), encoded by CTS44_RS15930.

Others
- Ubiquinone-8 + Tricarballylate → cis-Aconitate + Ubiquinol-8 in the cytosol. Tricarballylate oxidase, encoded by CTS44_RS13725 and CTS44_RS13720.
- Water + Peptide-L-methionine + Oxidized thioredoxin ⇌ Peptide-L-methionine (R)-S-oxide + Reduced thioredoxin in the cytosol. Peptide-methionine thioredoxin-disulfide S-oxidoreductase, encoded by CTS44_RS00625 or CTS44_RS16225.